# Cardiolipin Biosynthesis CL(22:5(4Z,7Z,10Z,13Z,16Z)/20:4(5Z,8Z,11Z,14Z)/20:2(11Z,14Z)/22:6(4Z,7Z,10Z,13Z,16Z,19Z)) (SMP0250938)

Organism: Homo sapiens
Category: Metabolite Pathway / Metabolic

## Reactions among these elements
1. Dihydroxyacetone phosphate + NADH => Glycerol 3-phosphate + NAD; catalysed by Glycerol-3-phosphate dehydrogenase [NAD(+)], cytoplasmic (GPD1)
2. Osbondoyl-CoA + Glycerol 3-phosphate => Coenzyme A + LysoPA(22:5(4Z,7Z,10Z,13Z,16Z)/0:0); catalysed by Glycerol-3-phosphate acyltransferase (GPAM)
3. LysoPA(22:5(4Z,7Z,10Z,13Z,16Z)/0:0) + Arachidonyl-CoA => PA(22:5(4Z,7Z,10Z,13Z,16Z)/20:4(5Z,8Z,11Z,14Z)) + Coenzyme A; catalysed by 1-Acyl-sn-glycerol-3-phosphate acyltransferase epsilon (AGPAT5)
4. Cytidine triphosphate + PA(22:5(4Z,7Z,10Z,13Z,16Z)/20:4(5Z,8Z,11Z,14Z)) => Pyrophosphate + CDP-DG(22:5(4Z,7Z,10Z,13Z,16Z)/20:4(5Z,8Z,11Z,14Z)); catalysed by Phosphatidate cytidylyltransferase 2 (CDS2)
5. CDP-DG(22:5(4Z,7Z,10Z,13Z,16Z)/20:4(5Z,8Z,11Z,14Z)) + Glycerol 3-phosphate => PGP(22:5(4Z,7Z,10Z,13Z,16Z)/20:4(5Z,8Z,11Z,14Z)) + Cytidine monophosphate; catalysed by CDP-diacylglycerol--glycerol-3-phosphate 3-phosphatidyltransferase, mitochondrial (PGS1)

## Proteins
Glycerol-3-phosphate dehydrogenase [NAD(+)], cytoplasmic (GPD1, P21695); 1-Acyl-sn-glycerol-3-phosphate acyltransferase epsilon (AGPAT5, Q9NUQ2); Phosphatidate cytidylyltransferase 2 (CDS2, O95674); CDP-diacylglycerol--glycerol-3-phosphate 3-phosphatidyltransferase, mitochondrial (PGS1, Q32NB8); Phosphatidylglycerophosphatase and protein-tyrosine phosphatase 1 (PTPMT1, Q8WUK0); Cardiolipin synthase (CRLS1, Q9UJA2); Glycerol-3-phosphate acyltransferase

## Genes in the diagram
GPAM

## Metabolites
Arachidonyl-CoA; CDP-DG(22:5(4Z,7Z,10Z,13Z,16Z)/20:4(5Z,8Z,11Z,14Z)); Coenzyme A; Cytidine monophosphate; Cytidine triphosphate; Dihydroxyacetone phosphate; Glycerol 3-phosphate; Hydrogen Ion; LysoPA(22:5(4Z,7Z,10Z,13Z,16Z)/0:0); NAD; NADH; Osbondoyl-CoA; PA(22:5(4Z,7Z,10Z,13Z,16Z)/20:4(5Z,8Z,11Z,14Z)); PG(16:0/16:0); PGP(22:5(4Z,7Z,10Z,13Z,16Z)/20:4(5Z,8Z,11Z,14Z)); Phosphate; Pyrophosphate; Water

## Summary
Cardiolipin (CL) is an important component of the inner mitochondrial membrane where it constitutes about 20% of the total lipid composition. It is essential for the optimal function of numerous enzymes that are involved in mitochondrial energy metabolism (Wikipedia). Cardiolipin biosynthesis occurs mainly in the mitochondria, but there also exists an alternative synthesis route for CDP-diacylglycerol that takes place in the endoplasmic reticulum. This second route may supplement this pathway. All membrane-localized enzymes are coloured dark green in the image. First, dihydroxyacetone phosphate (or glycerone phosphate) from glycolysis is used by the cytosolic enzyme glycerol-3-phosphate dehydrogenase [NAD(+)] to synthesize sn-glycerol 3-phosphate. Second, the mitochondrial outer membrane enzyme glycerol-3-phosphate acyltransferase esterifies an acyl-group to the sn-1 position of sn-glycerol 3-phosphate to form 1-acyl-sn-glycerol 3-phosphate (lysophosphatidic acid or LPA). Third, the enzyme 1-acyl-sn-glycerol-3-phosphate acyltransferase converts LPA into phosphatidic acid (PA or 1,2-diacyl-sn-glycerol 3-phosphate) by esterifying an acyl-group to the sn-2 position of the glycerol backbone. PA is then transferred to the inner mitochondrial membrane to continue cardiolipin synthesis. Fourth, magnesium-dependent phosphatidate cytidylyltransferase catalyzes the conversion of PA into CDP-diacylglycerol. Fifth, CDP-diacylglycerol--glycerol-3-phosphate 3-phosphatidyltransferase synthesizes phosphatidylglycerophosphate (PGP). Sixth, phosphatidylglycerophosphatase and protein-tyrosine phosphatase dephosphorylates PGP to form phosphatidylglycerol (PG). Last, cardiolipin synthase catalyzes the synthesis of cardiolipin by transferring a phosphatidyl group from a second CDP-diacylglycerol to PG. It requires a divalent metal cation cofactor.

## References
PMID 16678169, PMID 21173190, PMID 22409430, PMID 16460752, PMID 24549054, PMID 7772607, PMID 14702039, PMID 17974005